Nucleotide excision repair - Anabaena sp. 90
KEGG pathway anb03420
Organism: Anabaena sp. 90 (Prokaryotes > Bacteria > Cyanobacteriota > Anabaena)
Derived from the reference map by orthology, which does not show that the pathway is active here.
Only part of this genome's gene assignments is listed here.
Class: Genetic Information Processing > Replication and repair

Genes:
  ligA (ANA_C12819): NAD-dependent DNA ligase LigA [K01972; EC 6.5.1.2]
  ANA_C12293: UvrD/REP helicase [K03657; EC 5.6.2.4]
  pcrA (ANA_C12309): ATP-dependent DNA helicase PcrA [K03657; EC 5.6.2.4]
  uvrA (ANA_C11997): excinuclease ABC subunit A [K03701]
  uvrB (ANA_C11976): excinuclease ABC subunit B [K03702]
  ANA_C11033: UvrABC system protein C UvrC [K03703]
  ANA_C12216: transcription-repair coupling factor [K03723; EC 5.6.2.4]
